Oxidative Phosphorylation in an organism or community that the file does not name
Subsystem of bin20.mdl (vicru93/Community-scale-metabolic-modelling-in-AD), a genome-scale metabolic model of an organism or community that the file does not name. It holds 7 reactions and 18 genes.
The model file names no subsystems; reactions are grouped by the subsystem or pathway that their identifiers have in BiGG, VMH, KEGG or MetaCyc, so a group may be only a fragment of its pathway.

reaction | equation | compartment | EC | gene rule | PMID
rxn10126_c0: succinate dehyrdogenase | FADH2 + Ubiquinone-8 -> FAD + H+ + Ubiquinol-8 | cytosol | - | Petrimonas_sp002356435.CDS.527 and Petrimonas_sp002356435.CDS.2191_mRNA and Petrimonas_sp002356435.CDS.526_mRNA and Petrimonas_sp002356435.CDS.2191 and Petrimonas_sp002356435.CDS.2192 and Petrimonas_sp002356435.CDS.2192_mRNA and Petrimonas_sp002356435.CDS.527_mRNA and Petrimonas_sp002356435.CDS.526 | -
rxn08971_c0: NADH dehydrogenase (menaquinone-8 & 0 protons) | NADH + H+ + Menaquinone 8 -> NAD + Menaquinol 8 | cytosol | 1.6.5.3 | Petrimonas_sp002356435.CDS.2533_mRNA and Petrimonas_sp002356435.CDS.2533 | -
rxn08976_c0: quinone reductase | NADH + H+ + 2-Demethylmenaquinone 8 -> NAD + 2-Demethylmenaquinol 8 | cytosol | 1.6.5.2, 1.6.5.3 | Petrimonas_sp002356435.CDS.2533_mRNA and Petrimonas_sp002356435.CDS.2533 | -
rxn00104_c0: polyphosphate kinase | ATP + PPi + H+ <-> ADP + Triphosphate | cytosol | 2.7.4.1 | Petrimonas_sp002356435.CDS.2445_mRNA and Petrimonas_sp002356435.CDS.2445 | -
rxn09295_c0: NAD(P) transhydrogenase (periplasm) | NADH [cytosol] + NADP [cytosol] + 2 H+ [extracellular space] -> NAD [cytosol] + NADPH [cytosol] + 2 H+ [cytosol] | several | 1.6.1.1 | Petrimonas_sp002356435.CDS.73_mRNA and Petrimonas_sp002356435.CDS.73 | -
rxn08734_c0: hydrogenase (ubiquinone-8: 2 protons) (periplasm) | 2 H+ [cytosol] + H2 [cytosol] + Ubiquinone-8 [cytosol] -> 2 H+ [extracellular space] + Ubiquinol-8 [cytosol] | several | 1.18.99.1 | Petrimonas_sp002356435.CDS.76_mRNA and Petrimonas_sp002356435.CDS.76 | -
rxn09001_c0: Nitrate reductase (Ubiquinol-8) (periplasm) | H+ [extracellular space] + Nitrate [cytosol] + Ubiquinol-8 [cytosol] -> H2O [cytosol] + Nitrite [cytosol] + Ubiquinone-8 [cytosol] | several | 1.7.99.4 | Petrimonas_sp002356435.CDS.225 and Petrimonas_sp002356435.CDS.225_mRNA | -